One subsystem of Result_E_coli_K12_iJO1366 (ankueken/SCC), a genome-scale metabolic model of Escherichia coli str. K-12 substr. MG1655: 11 reactions and 23 genes.

- Cys-Gly + H2O => L-Cysteine + Glycine in the cytosol. alanyl aminopeptidase (cys-gly) (EC 3.4.11.2), encoded by pepD or pepN or pepA or pepB.
- L-Cysteine + H2O => Hydrogen sulfide + Ammonium + Pyruvate in the cytosol. Cysteine Desulfhydrase (EC 4.1.99.1), encoded by tnaA or metC.
- O-Acetyl-L-serine + Hydrogen sulfide => Acetate + L-Cysteine + H+ in the cytosol. cysteine synthase (EC 2.5.1.47, 2.5.1.65), encoded by cysK or cysM.
- D-Cysteine + H2O => Hydrogen sulfide + Ammonium + Pyruvate in the cytosol. D-cysteine desulfhydrase (EC 4.4.1.15), encoded by dcyD.
- ATP + GTP + H2O + Sulfate => Adenosine 5'-phosphosulfate + GDP + Phosphate + Diphosphate in the cytosol. Sulfate adenyltransferase (EC 2.7.7.4), encoded by cysN and cysD.
- Adenosine 5'-phosphosulfate + ATP => ADP + H+ + 3'-Phosphoadenylyl sulfate in the cytosol. adenylyl-sulfate kinase (EC 2.7.1.25), encoded by cysC.
- 3'-Phosphoadenylyl sulfate + Reduced thioredoxin => 2 H+ + Adenosine 3',5'-bisphosphate + Sulfite + Oxidized thioredoxin in the cytosol. phosphoadenylyl-sulfate reductase (thioredoxin) (EC 1.8.4.8), encoded by (cysH and trxC) or (cysH and trxA).
- H2O + Adenosine 3',5'-bisphosphate => AMP + Phosphate in the cytosol. 3',5'-bisphosphate nucleotidase (EC 3.1.3.7), encoded by cysQ.
- 5 H+ + 3 NADPH + Sulfite => 3 H2O + Hydrogen sulfide + 3 NADP+ in the cytosol. sulfite reductase (NADPH2) (EC 1.8.2.2), encoded by cysI and cysJ.
- glutaredoxin (reduced) + 3'-Phosphoadenylyl sulfate => glutaredoxin (oxidized) + 2 H+ + Adenosine 3',5'-bisphosphate + Sulfite in the cytosol. phosphoadenylyl-sulfate reductase (glutaredoxin) (EC 1.8.4.8), encoded by (cysH and grxA) or (cysH and grxB) or (cysH and grxD) or (cysH and grxC).
- Acetyl-CoA + L-Serine <=> O-Acetyl-L-serine + CoA in the cytosol. serine O-acetyltransferase (EC 2.3.1.30), encoded by cysE.

Genes: cysC, pepD, pepN, pepA, pepB, cysQ, dcyD, tnaA, metC, cysK, cysM, cysH, trxC, trxA, grxA, grxB, grxD, grxC, cysN, cysD, cysE, cysI, cysJ

Subsystem: Cysteine Metabolism